Alternate Carbon Metabolism in an organism or community that the file does not name
Subsystem of GCF_902652195.1 (pascalaldo/bigg_models_data), a genome-scale metabolic model of an organism or community that the file does not name. It holds 86 reactions and 115 genes.
The model file names no subsystems; reactions are grouped by the subsystem or pathway that their identifiers have in BiGG, VMH, KEGG or MetaCyc, so a group may be only a fragment of its pathway.

reaction | equation | compartment | EC | gene rule | PMID
1,3-propanediol dehydrogenase | 3-Hydroxypropanal + H+ + NADPH <-> 1,3-Propanediol + NADP+ | cytosol | - | CLOINNGCF_902652195_06185 | -
Arbutin 6-phosphate glucohydrolase | Arbutin 6-phosphate + H2O -> D-Glucose 6-phosphate + Hydroquinone | cytosol | 3.2.1.86 | CLOINNGCF_902652195_01690 or CLOINNGCF_902652195_02580 or CLOINNGCF_902652195_03840 or CLOINNGCF_902652195_08015 or CLOINNGCF_902652195_08175 or CLOINNGCF_902652195_15865 or (CLOINNGCF_902652195_01690 and CLOINNGCF_902652195_08015) | -
Phosphoglucomutase | D-Glucose 1-phosphate <-> D-Glucose 6-phosphate | cytosol | 5.4.2.2, 5.4.2.5, 5.4.2.8 | CLOINNGCF_902652195_01300 or CLOINNGCF_902652195_04920 or CLOINNGCF_902652195_06380 or CLOINNGCF_902652195_10140 | -
Acetyl-CoA:acetoacetyl-CoA transferase | Acetoacetate + Acetyl-CoA -> Acetoacetyl-CoA + Acetate | cytosol | 2.8.3.8, 2.8.3.9 | CLOINNGCF_902652195_16505 | -
Adenosine hydrolase | Adenosine + H2O -> Adenine + D-Ribose | cytosol | 3.2.2.1, 3.2.2.7, 3.2.2.8 | CLOINNGCF_902652195_14040 | -
Ribokinase | ATP + D-Ribose -> ADP + H+ + Alpha-D-Ribose 5-phosphate | cytosol | 2.7.1.15 | CLOINNGCF_902652195_06000 or CLOINNGCF_902652195_09975 or CLOINNGCF_902652195_14045 | -
Phosphopentomutase | Alpha-D-Ribose 1-phosphate <-> Alpha-D-Ribose 5-phosphate | cytosol | 5.4.2.2, 5.4.2.7 | CLOINNGCF_902652195_19340 | -
Ribose 5-phosphate phosphatase | H2O + Alpha-D-Ribose 5-phosphate -> Phosphate + D-Ribose | cytosol | - | CLOINNGCF_902652195_07020 or CLOINNGCF_902652195_08900 or CLOINNGCF_902652195_10140 or CLOINNGCF_902652195_10245 or CLOINNGCF_902652195_18080 | -
Alcohol dehydrogenase (butanol) | Butanol + NAD+ <-> Butanal + H+ + NADH | cytosol | 1.1.1.- | - | -
Allantoate amidohydrolase | Allantoate + 2 H2O + 2 H+ -> CO2 + 2 Ammonium + (-)-Ureidoglycolate | cytosol | 3.5.3.9 | CLOINNGCF_902652195_14285 | -
N-acetylmannosamine 6-phosphate epimerase | N-Acetyl-D-mannosamine 6-phosphate <-> N-Acetyl-D-glucosamine 6-phosphate | cytosol | 5.1.3.9 | CLOINNGCF_902652195_06920 or CLOINNGCF_902652195_09140 | -
N-acetylglucosamine-6-phosphate deacetylase | N-Acetyl-D-glucosamine 6-phosphate + H2O -> Acetate + D-Glucosamine 6-phosphate | cytosol | 3.5.1.25 | CLOINNGCF_902652195_05255 or CLOINNGCF_902652195_10830 or CLOINNGCF_902652195_18045 | -
Glucosamine-6-phosphate deaminase | D-Glucosamine 6-phosphate + H2O -> D-Fructose 6-phosphate + Ammonium | cytosol | 3.5.99.6 | CLOINNGCF_902652195_11250 or CLOINNGCF_902652195_14090 or CLOINNGCF_902652195_18065 | -
D-fructose 6-phosphate phosphatase | D-Fructose 6-phosphate + H2O -> D-Fructose + Phosphate | cytosol | - | CLOINNGCF_902652195_07020 or CLOINNGCF_902652195_08900 or CLOINNGCF_902652195_09740 or CLOINNGCF_902652195_10140 or CLOINNGCF_902652195_10245 or CLOINNGCF_902652195_18080 | -
Hexokinase (D-fructose:ATP) | ATP + D-Fructose -> ADP + D-Fructose 6-phosphate + H+ | cytosol | 2.7.1.1, 2.7.1.4 | CLOINNGCF_902652195_04695 | -
Mannitol-1-phosphate 5-dehydrogenase | D-Mannitol 1-phosphate + NAD+ <-> D-Fructose 6-phosphate + H+ + NADH | cytosol | 1.1.1.17 | CLOINNGCF_902652195_17145 or CLOINNGCF_902652195_20560 or CLOINNGCF_902652195_20565 or CLOINNGCF_902652195_20700 | -
Mannose-6-phosphate isomerase | D-Mannose 6-phosphate <-> D-Fructose 6-phosphate | cytosol | 5.3.1.8 | CLOINNGCF_902652195_04010 or CLOINNGCF_902652195_04155 or CLOINNGCF_902652195_17125 or CLOINNGCF_902652195_17285 | -
Sorbitol-6-phosphate dehydrogenase | NAD+ + D-Sorbitol 6-phosphate <-> D-Fructose 6-phosphate + H+ + NADH | cytosol | 1.1.1.140 | - | -
L-ascorbate 6-phosphate lactonase | L-ascorbate-6-phosphate + H2O -> 3-keto-L-gulonate-6-phosphate + H+ | cytosol | 3.1.1.- | CLOINNGCF_902652195_21010 | -
3-keto-L-gulonate 6-phosphate decarboxylase | 3-keto-L-gulonate-6-phosphate + H+ -> CO2 + L-Xylulose 5-phosphate | cytosol | 4.1.1.85 | - | -
L-xylulose 5-phosphate 3-epimerase | L-Xylulose 5-phosphate -> L-Ribulose 5-phosphate | cytosol | 5.-.-.-, 5.1.3.22 | CLOINNGCF_902652195_20980 | -
L-ribulose-phosphate 4-epimerase | L-Ribulose 5-phosphate <-> D-Xylulose 5-phosphate | cytosol | 5.1.3.4 | CLOINNGCF_902652195_01465 or CLOINNGCF_902652195_09585 or CLOINNGCF_902652195_20985 | -
6-phospho-beta-glucosidase | 6-Phospho-beta-D-glucosyl-(1,4)-D-glucose + H2O -> D-Glucose 6-phosphate + D-Glucose | cytosol | - | CLOINNGCF_902652195_01690 or CLOINNGCF_902652195_02580 or CLOINNGCF_902652195_03840 or CLOINNGCF_902652195_08015 or CLOINNGCF_902652195_15865 | -
3,5-cyclic-nucleotide phosphodiesterase | Cyclic diguanosine monophosphate + H2O -> 5-Phosphoguanylyl(3->5)guanosine + H+ | cytosol | - | CLOINNGCF_902652195_00335 or CLOINNGCF_902652195_00715 or CLOINNGCF_902652195_08390 or CLOINNGCF_902652195_09630 or CLOINNGCF_902652195_12995 or CLOINNGCF_902652195_14835 or CLOINNGCF_902652195_16210 or CLOINNGCF_902652195_16215 | -
Cytidine hydrolase | Cytidine + H2O -> Cytosine + D-Ribose | cytosol | 3.2.2.3, 3.2.2.8 | CLOINNGCF_902652195_14040 | -
Diacetylchitobiose-6-phosphate hydrolase | Diacetylchitobiose-6-phosphate + H2O -> N-Acetyl-D-glucosamine 6-phosphate + N-Acetyl-D-glucosamine | cytosol | - | CLOINNGCF_902652195_11460 | -
Deoxyribokinase | ATP + Deoxyribose -> 2-Deoxy-D-ribose 5-phosphate + ADP + H+ | cytosol | 2.7.1.15 | CLOINNGCF_902652195_06000 | -
Deoxyribose-phosphate aldolase | 2-Deoxy-D-ribose 5-phosphate -> Acetaldehyde + Glyceraldehyde 3-phosphate | cytosol | 4.1.2.4 | CLOINNGCF_902652195_04115 or CLOINNGCF_902652195_04250 | -
Aldehyde dehydrogenase (acetaldehyde, NAD) | Acetaldehyde + H2O + NAD+ -> Acetate + 2 H+ + NADH | cytosol | 1.2.1.3, 1.2.1.5 | CLOINNGCF_902652195_07625 | -
Aldehyde dehydrogenase (acetaldehyde, NADP) | Acetaldehyde + H2O + NADP+ -> Acetate + 2 H+ + NADPH | cytosol | 1.2.1.-, 1.2.1.4, 1.2.1.5 | CLOINNGCF_902652195_06185 | -
Glyceraldehyde-3-phosphate phosphatase | Glyceraldehyde 3-phosphate + H2O -> D-Glyceraldehyde + Phosphate | cytosol | - | CLOINNGCF_902652195_10140 | -
Alcohol dehydrogenase (glycerol) | D-Glyceraldehyde + H+ + NADH <-> Glycerol + NAD+ | cytosol | 1.1.1.21, 1.1.1.72 | CLOINNGCF_902652195_10465 | -
Glycerol dehydrogenase | Glycerol + NAD+ -> Dihydroxyacetone + H+ + NADH | cytosol | 1.1.1.6 | CLOINNGCF_902652195_15430 | -
Dihydroxyacetone phosphotransferase | Dihydroxyacetone + Phosphoenolpyruvate -> Dihydroxyacetone phosphate + Pyruvate | cytosol | 2.7.1.121 | CLOINNGCF_902652195_10930 or (CLOINNGCF_902652195_10480 and CLOINNGCF_902652195_10925) or (CLOINNGCF_902652195_02815 and CLOINNGCF_902652195_10475 and CLOINNGCF_902652195_13865) | -
Alkaline phosphatase | Dihydroxyacetone phosphate + H2O -> Dihydroxyacetone + Phosphate | cytosol | 3.1.3.1, 3.1.3.2 | CLOINNGCF_902652195_10140 | -
L-fuculose 1-phosphate aldolase | L-Fuculose 1-phosphate <-> Dihydroxyacetone phosphate + L-Lactaldehyde | cytosol | 4.1.2.17 | CLOINNGCF_902652195_05100 or CLOINNGCF_902652195_10490 or CLOINNGCF_902652195_13780 | -
Glycerol-3-phosphate dehydrogenase (NADP) | Glycerol 3-phosphate + NADP+ <-> Dihydroxyacetone phosphate + H+ + NADPH | cytosol | 1.1.1.94 | CLOINNGCF_902652195_11685 or CLOINNGCF_902652195_13880 | -
Tagatose-bisphosphate aldolase | D-Tagatose 1,6-biphosphate <-> Dihydroxyacetone phosphate + Glyceraldehyde 3-phosphate | cytosol | 4.1.2.40 | CLOINNGCF_902652195_05090 or CLOINNGCF_902652195_17350 or CLOINNGCF_902652195_20245 or CLOINNGCF_902652195_20645 or (CLOINNGCF_902652195_19465 and CLOINNGCF_902652195_20245) or (CLOINNGCF_902652195_19465 and CLOINNGCF_902652195_20645) | -
Lactaldehyde dehydrogenase | H2O + L-Lactaldehyde + NAD+ -> 2 H+ + L-Lactate + NADH | cytosol | 1.2.1.22 | CLOINNGCF_902652195_07625 | -
Glycerol kinase | ATP + Glycerol -> ADP + Glycerol 3-phosphate + H+ | cytosol | 2.7.1.30 | CLOINNGCF_902652195_13230 | -
Glycerol-3-phosphatase | Glycerol 3-phosphate + H2O -> Glycerol + Phosphate | cytosol | 3.1.3.2, 3.1.3.21 | CLOINNGCF_902652195_08900 or CLOINNGCF_902652195_10245 | -
Phosphopentomutase 2 (deoxyribose) | 2-Deoxy-D-ribose 1-phosphate <-> 2-Deoxy-D-ribose 5-phosphate | cytosol | 5.4.2.7 | CLOINNGCF_902652195_19340 | -
D-fructose 1-phosphate phosphatase | D-Fructose 1-phosphate + H2O -> D-Fructose + Phosphate | cytosol | - | CLOINNGCF_902652195_07020 or CLOINNGCF_902652195_08900 or CLOINNGCF_902652195_10140 or CLOINNGCF_902652195_18080 | -
Beta-fructofuranosidase | H2O + Sucrose 6-phosphate -> D-Fructose + D-Glucose 6-phosphate | cytosol | 3.2.1.26 | CLOINNGCF_902652195_04700 | -
Fructose-1-phosphate kinase | ATP + D-Fructose 1-phosphate -> ADP + D-Fructose 1,6-bisphosphate + H+ | cytosol | 2.7.1.56 | CLOINNGCF_902652195_03970 or CLOINNGCF_902652195_04605 | -
A-galactosidase (melibiose) | H2O + Melibiose -> D-Galactose + D-Glucose | cytosol | 3.2.1.22 | CLOINNGCF_902652195_00285 or CLOINNGCF_902652195_05270 | -
Galactokinase | ATP + D-Galactose <-> ADP + Alpha-D-Galactose 1-phosphate + H+ | cytosol | 2.7.1.6 | CLOINNGCF_902652195_03895 | -
Galactitol-1-phosphate dehydrogenase | Galactitol 1-phosphate + NAD+ <-> H+ + NADH + D-Tagatose 6-phosphate | cytosol | 1.1.1.251 | CLOINNGCF_902652195_01450 or CLOINNGCF_902652195_16705 | -
Phosphofructokinase | ATP + D-Tagatose 6-phosphate -> ADP + H+ + D-Tagatose 1,6-biphosphate | cytosol | 2.7.1.11, 2.7.1.144, 2.7.1.56 | CLOINNGCF_902652195_04605 or CLOINNGCF_902652195_08770 | -
Phosphogluconate phosphatase | 6-Phospho-D-gluconate + H2O -> D-Gluconate + Phosphate | cytosol | - | CLOINNGCF_902652195_10140 | -
5-keto-D-gluconate 5-reductase | D-Gluconate + NAD+ <-> 5-Dehydro-D-gluconate + H+ + NADH | cytosol | - | CLOINNGCF_902652195_09765 | -
3-hydroxyadipyl-CoA dehydrogenase (NAD+) | (3S)-3-Hydroxyadipyl-CoA + NAD+ <-> H+ + NADH + 3-Oxoadipyl-CoA | cytosol | 1.1.1.157, 1.1.1.35 | - | -
Hydroxypyruvate reductase (NADH) | H+ + Hydroxypyruvate + NADH -> (R)-Glycerate + NAD+ | cytosol | 1.1.1.26, 1.1.1.29, 1.1.1.81 | CLOINNGCF_902652195_20615 or CLOINNGCF_902652195_20625 | -
Hydroxypyruvate reductase (NADPH) | H+ + Hydroxypyruvate + NADPH -> (R)-Glycerate + NADP+ | cytosol | 1.1.1.79, 1.1.1.81 | CLOINNGCF_902652195_20615 | -
Ketoinositol reductase | 2-Inosose + H+ + NADPH -> Myo-Inositol + NADP+ | cytosol | - | CLOINNGCF_902652195_09810 or CLOINNGCF_902652195_18710 | -
B-galactosidase | H2O + Lactose -> D-Galactose + D-Glucose | periplasm | 3.2.1.108, 3.2.1.23 | - | -
2-O-alpha-mannosyl-6-phosphate-D-glycerate hydrolase | H2O + 2(alpha-D-Mannosyl-6-phosphate)-D-glycerate -> (R)-Glycerate + D-Mannose 6-phosphate | cytosol | 3.2.1.170 | CLOINNGCF_902652195_16370 | -
Mannose 6-phosphate phosphatase | H2O + D-Mannose 6-phosphate -> D-Mannose + Phosphate | cytosol | - | CLOINNGCF_902652195_08900 or CLOINNGCF_902652195_09740 or CLOINNGCF_902652195_10140 or CLOINNGCF_902652195_10245 or CLOINNGCF_902652195_18080 | -
Hexokinase (D-mannose:ATP) | ATP + D-Mannose -> ADP + H+ + D-Mannose 6-phosphate | cytosol | 2.7.1.1, 2.7.1.7 | CLOINNGCF_902652195_09830 | -
Phosphomannomutase | D-Mannose 1-phosphate <-> D-Mannose 6-phosphate | cytosol | 5.4.2.8 | CLOINNGCF_902652195_13870 | -
2-Oxobutanoate formate lyase | 2-Oxobutanoate + CoA -> Formate + Propanoyl-CoA | cytosol | 2.3.1.54 | CLOINNGCF_902652195_05850 or CLOINNGCF_902652195_16095 or (CLOINNGCF_902652195_06915 and CLOINNGCF_902652195_16100) or (CLOINNGCF_902652195_09430 and CLOINNGCF_902652195_16100) or (CLOINNGCF_902652195_19435 and CLOINNGCF_902652195_19440) | -
Phosphate acetyltransferase | Phosphate + Propanoyl-CoA -> CoA + Propanoyl phosphate | cytosol | 2.3.1.222, 2.3.1.8 | CLOINNGCF_902652195_09960 | -
Propionate kinase | ADP + Propanoyl phosphate <-> ATP + Propionate (n-C3:0) | cytosol | 2.7.2.15 | CLOINNGCF_902652195_00125 | -
Phenylacetyl-CoA thioesterase | H2O + Phenylacetyl-CoA -> CoA + H+ + Phenylacetic acid | cytosol | - | CLOINNGCF_902652195_03935 | -
Phosphoglycolate phosphatase | 2-Phosphoglycolate + H2O -> Glycolate + Phosphate | cytosol | 3.1.3.18 | CLOINNGCF_902652195_01200 or CLOINNGCF_902652195_02230 or CLOINNGCF_902652195_02940 or CLOINNGCF_902652195_09820 or CLOINNGCF_902652195_14010 | -
Glycolate oxidase | 2-Demethylmenaquinone 8 + Glycolate -> 2-Demethylmenaquinol 8 + Glyoxylate | cytosol | - | - | -
Propanediol dehydratase | (S)-Propane-1,2-diol -> H2O + Propanal | cytosol | 4.2.1.28 | - | -
Aldehyde dehydrogenase (propanal, NADP) | H2O + NADP+ + Propanal -> 2 H+ + NADPH + Propionate (n-C3:0) | cytosol | - | CLOINNGCF_902652195_06185 | -
Sucrose hydrolyzing enzyme | H2O + Sucrose -> D-Fructose + D-Glucose | cytosol | 2.4.1.10, 2.4.1.4, 2.4.1.9, 3.2.1.10, 3.2.1.20, 3.2.1.26, 3.2.1.48 | CLOINNGCF_902652195_04700 | -
Trehalose-6-phosphate hydrolase | H2O + Alpha,alpha'-Trehalose 6-phosphate -> D-Glucose 6-phosphate + D-Glucose | cytosol | 3.2.1.122, 3.2.1.93 | CLOINNGCF_902652195_11550 | -
UDPglucose 4-epimerase | UDPglucose <-> UDPgalactose | cytosol | 5.1.3.2 | CLOINNGCF_902652195_06545 or CLOINNGCF_902652195_13560 or CLOINNGCF_902652195_18580 | -
Uridine hydrolase | H2O + Uridine -> D-Ribose + Uracil | cytosol | 3.2.2.3 | CLOINNGCF_902652195_14040 | -
Xylose isomerase | D-Xylose <-> D-Xylulose | cytosol | 5.3.1.5 | - | -
Xylulokinase | ATP + D-Xylulose -> ADP + H+ + D-Xylulose 5-phosphate | cytosol | 2.7.1.17 | CLOINNGCF_902652195_01440 | -
Amylomaltase (maltotriose) | Maltose + Maltotriose -> D-Glucose + Maltotetraose | cytosol | 2.4.1.25 | CLOINNGCF_902652195_07285 | -
Amylomaltase (maltotetraose) | Maltose + Maltotetraose -> D-Glucose + Maltopentaose | cytosol | 2.4.1.25 | CLOINNGCF_902652195_07285 | -
Amylomaltase (maltopentaose) | Maltose + Maltopentaose -> D-Glucose + Maltohexaose | cytosol | 2.4.1.25 | CLOINNGCF_902652195_07285 | -
Amylomaltase (maltohexaose) | Maltose + Maltohexaose -> D-Glucose + Maltoheptaose | cytosol | 2.4.1.25 | CLOINNGCF_902652195_07285 | -
Maltodextrin glucosidase (maltoheptaose) | H2O + Maltoheptaose -> D-Glucose + Maltohexaose | cytosol | 3.2.1.20 | CLOINNGCF_902652195_00285 | -
Maltodextrin glucosidase (maltohexaose) | H2O + Maltohexaose -> D-Glucose + Maltopentaose | cytosol | 3.2.1.20 | CLOINNGCF_902652195_00285 | -
Maltodextrin glucosidase (maltopentaose) | H2O + Maltopentaose -> D-Glucose + Maltotetraose | cytosol | 3.2.1.20, 3.2.1.74 | CLOINNGCF_902652195_00285 | -
Maltodextrin glucosidase (maltotetraose) | H2O + Maltotetraose -> D-Glucose + Maltotriose | cytosol | - | CLOINNGCF_902652195_00285 | -
Maltodextrin glucosidase (maltotriose) | H2O + Maltotriose -> D-Glucose + Maltose | cytosol | 3.2.1.20 | CLOINNGCF_902652195_00285 | -
Maltodextrin phosphorylase (maltopentaose) | Maltopentaose + Phosphate <-> D-Glucose 1-phosphate + Maltotetraose | cytosol | 2.4.1.1 | CLOINNGCF_902652195_07280 | -
Maltodextrin phosphorylase (maltohexaose) | Maltohexaose + Phosphate <-> D-Glucose 1-phosphate + Maltopentaose | cytosol | 2.4.1.1 | CLOINNGCF_902652195_07280 | -
Maltodextrin phosphorylase (maltoheptaose) | Maltoheptaose + Phosphate <-> D-Glucose 1-phosphate + Maltohexaose | cytosol | 2.4.1.1 | CLOINNGCF_902652195_07280 | -

Genes: CLOINNGCF_902652195_06185, CLOINNGCF_902652195_09765, CLOINNGCF_902652195_01690, CLOINNGCF_902652195_02580, CLOINNGCF_902652195_03840, CLOINNGCF_902652195_08015, CLOINNGCF_902652195_08175, CLOINNGCF_902652195_15865, CLOINNGCF_902652195_16505, CLOINNGCF_902652195_14040, CLOINNGCF_902652195_05255, CLOINNGCF_902652195_10830, CLOINNGCF_902652195_18045, CLOINNGCF_902652195_10465, CLOINNGCF_902652195_07625, CLOINNGCF_902652195_10140, CLOINNGCF_902652195_14285, CLOINNGCF_902652195_07285, CLOINNGCF_902652195_06920, CLOINNGCF_902652195_09140, CLOINNGCF_902652195_21010, CLOINNGCF_902652195_00335, CLOINNGCF_902652195_00715, CLOINNGCF_902652195_08390, CLOINNGCF_902652195_09630, CLOINNGCF_902652195_12995, CLOINNGCF_902652195_14835, CLOINNGCF_902652195_16210, CLOINNGCF_902652195_16215, CLOINNGCF_902652195_11460, CLOINNGCF_902652195_10930, CLOINNGCF_902652195_10480, CLOINNGCF_902652195_10925, CLOINNGCF_902652195_02815, CLOINNGCF_902652195_10475, CLOINNGCF_902652195_13865, CLOINNGCF_902652195_06000, CLOINNGCF_902652195_04115, CLOINNGCF_902652195_04250, CLOINNGCF_902652195_07020, CLOINNGCF_902652195_08900, CLOINNGCF_902652195_18080, CLOINNGCF_902652195_09740, CLOINNGCF_902652195_10245, CLOINNGCF_902652195_05100, CLOINNGCF_902652195_10490, CLOINNGCF_902652195_13780, CLOINNGCF_902652195_04700, CLOINNGCF_902652195_03970, CLOINNGCF_902652195_04605, CLOINNGCF_902652195_11685, CLOINNGCF_902652195_13880, CLOINNGCF_902652195_11250, CLOINNGCF_902652195_14090, CLOINNGCF_902652195_18065, CLOINNGCF_902652195_03895, CLOINNGCF_902652195_00285, CLOINNGCF_902652195_05270, CLOINNGCF_902652195_01450, CLOINNGCF_902652195_16705, CLOINNGCF_902652195_15430, CLOINNGCF_902652195_13230, CLOINNGCF_902652195_09830, CLOINNGCF_902652195_04695, CLOINNGCF_902652195_20615, CLOINNGCF_902652195_20625, CLOINNGCF_902652195_09810, CLOINNGCF_902652195_18710, CLOINNGCF_902652195_17145, CLOINNGCF_902652195_20560, CLOINNGCF_902652195_20565, CLOINNGCF_902652195_20700, CLOINNGCF_902652195_04010, CLOINNGCF_902652195_04155, CLOINNGCF_902652195_17125, CLOINNGCF_902652195_17285, CLOINNGCF_902652195_16370, CLOINNGCF_902652195_07280, CLOINNGCF_902652195_05850, CLOINNGCF_902652195_16095, CLOINNGCF_902652195_06915, CLOINNGCF_902652195_16100, CLOINNGCF_902652195_09430, CLOINNGCF_902652195_19435, CLOINNGCF_902652195_19440, CLOINNGCF_902652195_03935, CLOINNGCF_902652195_08770, CLOINNGCF_902652195_01200, CLOINNGCF_902652195_02230, CLOINNGCF_902652195_02940, CLOINNGCF_902652195_09820, CLOINNGCF_902652195_14010, CLOINNGCF_902652195_01300, CLOINNGCF_902652195_04920, CLOINNGCF_902652195_06380, CLOINNGCF_902652195_13870, CLOINNGCF_902652195_00125, CLOINNGCF_902652195_19340, CLOINNGCF_902652195_09960, CLOINNGCF_902652195_09975, CLOINNGCF_902652195_14045, CLOINNGCF_902652195_01465, CLOINNGCF_902652195_09585, CLOINNGCF_902652195_20985, CLOINNGCF_902652195_05090, CLOINNGCF_902652195_17350, CLOINNGCF_902652195_20245, CLOINNGCF_902652195_20645, CLOINNGCF_902652195_19465, CLOINNGCF_902652195_11550, CLOINNGCF_902652195_06545, CLOINNGCF_902652195_13560, CLOINNGCF_902652195_18580, CLOINNGCF_902652195_20980, CLOINNGCF_902652195_01440